Exchange and demand reactions in Lactobacillus sp. HMSC073B09
Subsystem of Lactobacillus sp. HMSC073B09 (Tjmoutinho/Lactobacillus), a genome-scale metabolic model of Lactobacillus sp. HMSC073B09. It holds 106 reactions.

Boundary reactions, extracellular, both ways: H+; L-methionine R-oxide; Pb; Glycine; L-alanylglycine; ala-L-Thr-L; ala-L-glu-L; Salicin; Cd2+; GLUM; D-Fructose; Glycerol-3-phosphate; H2O; Cu2+; D-Mannitol; Cys-Gly; GLCN; NH3; hexanesulfonate; Fe2+; Maltose; Glycerol; Gly-Met; Phosphate; L-Methionine; Choline sulfate; Zn2+; Choline; ala-L-asp-L; Sucrose; Melibiose; ethanesulfonate; Dulcose; Taurine; Gly-Phe; D-Serine; L-Serine; Xylose; D-Methionine; N-Acetyl-D-glucosamine; Butyro-betaine; Gly-Cys; Ursin; LACT; XAN; Gly-Gln; Riboflavin; Amylotriose; Sorbitol; D-Alanine; Mg; D-Mannose; Thyminose; Isethionate; butanesulfonate; L-Lysine; BET; Gly-Tyr; fe3; Na+; Mn2+; Co2+; ARSENOBETAINE; L-Methionine S-oxide; Hg2+; Ala-Leu; L-Cysteate; gly-asp-L; D-Glucose; MOPS; TRHL; D-Ribose; crotonobetaine; Sulfoacetate; gly-pro-L; Maltohexaose; Gly-Leu; O2; gly-glu-L; methanesulfonate; Ala-Gln; Uracil; L-Glutamine; met-L-ala-L; gly-asn-L; K+; Ala-His; Thiamin; CELB; L-Inositol; CO2; PAN; Cl-; L-Arginine; Menaquinone 7; L-Tryptophan; L-Isoleucine; ocdca; Heme; L-Valine; Spermidine; Ca2+; Sulfate; Folate; Nicotinamide ribonucleotide.

Boundary reactions, cytosol, both ways: Biomass.